# Cardiolipin Biosynthesis CL(18:4(6Z,9Z,12Z,15Z)/18:0/18:0/20:2(11Z,14Z)) (SMP0219484)

Organism: Homo sapiens
Category: Metabolite Pathway / Metabolic

## Description
Cardiolipin (CL) is an important component of the inner mitochondrial membrane where it constitutes about 20% of the total lipid composition. It is essential for the optimal function of numerous enzymes that are involved in mitochondrial energy metabolism (Wikipedia). Cardiolipin biosynthesis occurs mainly in the mitochondria, but there also exists an alternative synthesis route for CDP-diacylglycerol that takes place in the endoplasmic reticulum. This second route may supplement this pathway. All membrane-localized enzymes are coloured dark green in the image. First, dihydroxyacetone phosphate (or glycerone phosphate) from glycolysis is used by the cytosolic enzyme glycerol-3-phosphate dehydrogenase [NAD(+)] to synthesize sn-glycerol 3-phosphate. Second, the mitochondrial outer membrane enzyme glycerol-3-phosphate acyltransferase esterifies an acyl-group to the sn-1 position of sn-glycerol 3-phosphate to form 1-acyl-sn-glycerol 3-phosphate (lysophosphatidic acid or LPA). Third, the enzyme 1-acyl-sn-glycerol-3-phosphate acyltransferase converts LPA into phosphatidic acid (PA or 1,2-diacyl-sn-glycerol 3-phosphate) by esterifying an acyl-group to the sn-2 position of the glycerol backbone. PA is then transferred to the inner mitochondrial membrane to continue cardiolipin synthesis. Fourth, magnesium-dependent phosphatidate cytidylyltransferase catalyzes the conversion of PA into CDP-diacylglycerol. Fifth, CDP-diacylglycerol--glycerol-3-phosphate 3-phosphatidyltransferase synthesizes phosphatidylglycerophosphate (PGP). Sixth, phosphatidylglycerophosphatase and protein-tyrosine phosphatase dephosphorylates PGP to form phosphatidylglycerol (PG). Last, cardiolipin synthase catalyzes the synthesis of cardiolipin by transferring a phosphatidyl group from a second CDP-diacylglycerol to PG. It requires a divalent metal cation cofactor.

## Proteins
Glycerol-3-phosphate dehydrogenase [NAD(+)], cytoplasmic (GPD1, P21695); 1-Acyl-sn-glycerol-3-phosphate acyltransferase epsilon (AGPAT5, Q9NUQ2); Phosphatidate cytidylyltransferase 2 (CDS2, O95674); CDP-diacylglycerol--glycerol-3-phosphate 3-phosphatidyltransferase, mitochondrial (PGS1, Q32NB8); Phosphatidylglycerophosphatase and protein-tyrosine phosphatase 1 (PTPMT1, Q8WUK0); Cardiolipin synthase (CRLS1, Q9UJA2); Glycerol-3-phosphate acyltransferase

## Genes in the diagram
GPAM

## Metabolites
Coenzyme A; Cytidine monophosphate; Cytidine triphosphate; Dihydroxyacetone phosphate; Glycerol 3-phosphate; Hydrogen Ion; LysoPA(18:4(6Z,9Z,12Z,15Z)/0:0); NAD; NADH; PA(18:4(6Z,9Z,12Z,15Z)/18:0); PG(16:0/16:0); Phosphate; Pyrophosphate; Stearidonoyl-CoA; Stearoyl-CoA; Water

## Reactions among these elements
1. Dihydroxyacetone phosphate + NADH => Glycerol 3-phosphate + NAD; enzyme: Glycerol-3-phosphate dehydrogenase [NAD(+)], cytoplasmic (GPD1)
2. Stearidonoyl-CoA + Glycerol 3-phosphate => Coenzyme A + LysoPA(18:4(6Z,9Z,12Z,15Z)/0:0); enzyme: Glycerol-3-phosphate acyltransferase (GPAM)

## References
PMID 16678169, PMID 21173190, PMID 22409430, PMID 18238778, PMID 16460752, PMID 24549054, PMID 7772607, PMID 14702039, PMID 17974005